Cardiolipin Biosynthesis CL(22:6(4Z,7Z,10Z,13Z,16Z,19Z)/18:4(6Z,9Z,12Z,15Z)/16:1(9Z)/14:0) (SMP0245050)

Organism: Homo sapiens
Category: Metabolite Pathway / Metabolic

Description
Cardiolipin (CL) is an important component of the inner mitochondrial membrane where it constitutes about 20% of the total lipid composition. It is essential for the optimal function of numerous enzymes that are involved in mitochondrial energy metabolism (Wikipedia). Cardiolipin biosynthesis occurs mainly in the mitochondria, but there also exists an alternative synthesis route for CDP-diacylglycerol that takes place in the endoplasmic reticulum. This second route may supplement this pathway. All membrane-localized enzymes are coloured dark green in the image. First, dihydroxyacetone phosphate (or glycerone phosphate) from glycolysis is used by the cytosolic enzyme glycerol-3-phosphate dehydrogenase [NAD(+)] to synthesize sn-glycerol 3-phosphate. Second, the mitochondrial outer membrane enzyme glycerol-3-phosphate acyltransferase esterifies an acyl-group to the sn-1 position of sn-glycerol 3-phosphate to form 1-acyl-sn-glycerol 3-phosphate (lysophosphatidic acid or LPA). Third, the enzyme 1-acyl-sn-glycerol-3-phosphate acyltransferase converts LPA into phosphatidic acid (PA or 1,2-diacyl-sn-glycerol 3-phosphate) by esterifying an acyl-group to the sn-2 position of the glycerol backbone. PA is then transferred to the inner mitochondrial membrane to continue cardiolipin synthesis. Fourth, magnesium-dependent phosphatidate cytidylyltransferase catalyzes the conversion of PA into CDP-diacylglycerol. Fifth, CDP-diacylglycerol--glycerol-3-phosphate 3-phosphatidyltransferase synthesizes phosphatidylglycerophosphate (PGP). Sixth, phosphatidylglycerophosphatase and protein-tyrosine phosphatase dephosphorylates PGP to form phosphatidylglycerol (PG). Last, cardiolipin synthase catalyzes the synthesis of cardiolipin by transferring a phosphatidyl group from a second CDP-diacylglycerol to PG. It requires a divalent metal cation cofactor.

Reactions among these elements
1. Dihydroxyacetone phosphate + NADH => Glycerol 3-phosphate + NAD; enzyme: Glycerol-3-phosphate dehydrogenase [NAD(+)], cytoplasmic (GPD1)
2. Docosahexaenoyl-CoA + Glycerol 3-phosphate => Coenzyme A + LysoPA(22:6(4Z,7Z,10Z,13Z,16Z,19Z)/0:0); enzyme: Glycerol-3-phosphate acyltransferase (GPAM)

Proteins
Glycerol-3-phosphate dehydrogenase [NAD(+)], cytoplasmic (GPD1, P21695); 1-Acyl-sn-glycerol-3-phosphate acyltransferase epsilon (AGPAT5, Q9NUQ2); Phosphatidate cytidylyltransferase 2 (CDS2, O95674); CDP-diacylglycerol--glycerol-3-phosphate 3-phosphatidyltransferase, mitochondrial (PGS1, Q32NB8); Phosphatidylglycerophosphatase and protein-tyrosine phosphatase 1 (PTPMT1, Q8WUK0); Cardiolipin synthase (CRLS1, Q9UJA2); Glycerol-3-phosphate acyltransferase

Genes in the diagram
GPAM

Metabolites
CDP-DG(16:1(9Z)/14:0); Coenzyme A; Cytidine monophosphate; Cytidine triphosphate; Dihydroxyacetone phosphate; Docosahexaenoyl-CoA; Glycerol 3-phosphate; Hydrogen Ion; LysoPA(22:6(4Z,7Z,10Z,13Z,16Z,19Z)/0:0); NAD; NADH; PA(22:6(4Z,7Z,10Z,13Z,16Z,19Z)/18:4(6Z,9Z,12Z,15Z)); PG(16:0/16:0); Phosphate; Pyrophosphate; Stearidonoyl-CoA; Water

References
PMID 16678169, PMID 21173190, PMID 22409430, PMID 16460752, PMID 24549054, PMID 7772607, PMID 14702039, PMID 17974005